One subsystem of ecModel_batch (SysBioChalmers/EnzymeConstrained_humanModels), a genome-scale metabolic model of Homo sapiens: 8 reactions and 5 genes.

1. HMR_5151
   1827 ATP + 13 glycyl-tRNA(gly) + 1828 H2O + 63 L-alanyl-tRNA(ala) + 27 L-arginyl-tRNA(arg) + 17 L-asparaginyl-tRNA(asn) + 36 L-aspartyl-tRNA(asp) + 35 L-cysteinyl-tRNA(cys) + 20 L-glutaminyl-tRNA(gln) + 62 L-glutamyl-tRNA(glu) + 16 L-histidyl-tRNA(his) + 9 L-isoleucyl-tRNA(ile) + 64 L-leucyl-tRNA(leu) + 60 L-lysyl-tRNA(lys) + 7 L-methionyl-tRNA(met) + 35 L-phenylalanyl-tRNA(phe) + 24 L-prolyl-tRNA(pro) + 28 L-seryl-tRNA(ser) + 29 L-threonyl-tRNA(thr) + 2 L-tryptophanyl-tRNA(trp) + 19 L-tyrosyl-tRNA(tyr) + 43 L-valyl-tRNA(val) -> 1827 ADP + albumin + 2425 H+ + 1827 Pi + 63 tRNA(ala) + 27 tRNA(arg) + 17 tRNA(asn) + 36 tRNA(asp) + 35 tRNA(cys) + 20 tRNA(gln) + 62 tRNA(glu) + 13 tRNA(gly) + 16 tRNA(his) + 9 tRNA(ile) + 64 tRNA(leu) + 60 tRNA(lys) + 7 tRNA(met) + 35 tRNA(phe) + 24 tRNA(pro) + 28 tRNA(ser) + 29 tRNA(thr) + 2 tRNA(trp) + 19 tRNA(tyr) + 43 tRNA(val)  (cytosol)
   Genes: ALB

2. HMR_5155
   372 ATP + 6 glycyl-tRNA(gly) + 373 H2O + 11 L-alanyl-tRNA(ala) + 9 L-arginyl-tRNA(arg) + L-asparaginyl-tRNA(asn) + 8 L-aspartyl-tRNA(asp) + 2 L-cysteinyl-tRNA(cys) + 7 L-glutaminyl-tRNA(gln) + 5 L-glutamyl-tRNA(glu) + L-histidyl-tRNA(his) + 4 L-isoleucyl-tRNA(ile) + 20 L-leucyl-tRNA(leu) + 4 L-lysyl-tRNA(lys) + 5 L-methionyl-tRNA(met) + 3 L-phenylalanyl-tRNA(phe) + 9 L-prolyl-tRNA(pro) + 8 L-seryl-tRNA(ser) + 6 L-threonyl-tRNA(thr) + 4 L-tyrosyl-tRNA(tyr) + 11 L-valyl-tRNA(val) -> 372 ADP + apo-[ACP] + 496 H+ + 372 Pi + 11 tRNA(ala) + 9 tRNA(arg) + tRNA(asn) + 8 tRNA(asp) + 2 tRNA(cys) + 7 tRNA(gln) + 5 tRNA(glu) + 6 tRNA(gly) + tRNA(his) + 4 tRNA(ile) + 20 tRNA(leu) + 4 tRNA(lys) + 5 tRNA(met) + 3 tRNA(phe) + 9 tRNA(pro) + 8 tRNA(ser) + 6 tRNA(thr) + 4 tRNA(tyr) + 11 tRNA(val)  (cytosol)

3. HMR_5156
   261 ATP + 3 glycyl-tRNA(gly) + 262 H2O + 3 L-alanyl-tRNA(ala) + L-arginyl-tRNA(arg) + L-asparaginyl-tRNA(asn) + 13 L-aspartyl-tRNA(asp) + L-cysteinyl-tRNA(cys) + 3 L-glutaminyl-tRNA(gln) + 9 L-glutamyl-tRNA(glu) + L-histidyl-tRNA(his) + 8 L-isoleucyl-tRNA(ile) + 10 L-leucyl-tRNA(leu) + 7 L-lysyl-tRNA(lys) + 5 L-methionyl-tRNA(met) + 3 L-phenylalanyl-tRNA(phe) + 5 L-prolyl-tRNA(pro) + 3 L-seryl-tRNA(ser) + L-threonyl-tRNA(thr) + 4 L-tyrosyl-tRNA(tyr) + 6 L-valyl-tRNA(val) -> 261 ADP + 334 H+ + mitoApo-[ACP] + 261 Pi + 3 tRNA(ala) + tRNA(arg) + tRNA(asn) + 13 tRNA(asp) + tRNA(cys) + 3 tRNA(gln) + 9 tRNA(glu) + 3 tRNA(gly) + tRNA(his) + 8 tRNA(ile) + 10 tRNA(leu) + 7 tRNA(lys) + 5 tRNA(met) + 3 tRNA(phe) + 5 tRNA(pro) + 3 tRNA(ser) + tRNA(thr) + 4 tRNA(tyr) + 6 tRNA(val)  (cytosol)

4. HMR_5157
   249 ATP + 3 glycyl-tRNA(gly) + 250 H2O + 5 L-alanyl-tRNA(ala) + 4 L-arginyl-tRNA(arg) + L-asparaginyl-tRNA(asn) + 4 L-aspartyl-tRNA(asp) + 3 L-glutaminyl-tRNA(gln) + 8 L-glutamyl-tRNA(glu) + 4 L-isoleucyl-tRNA(ile) + 12 L-leucyl-tRNA(leu) + 9 L-lysyl-tRNA(lys) + 2 L-methionyl-tRNA(met) + 4 L-phenylalanyl-tRNA(phe) + 4 L-prolyl-tRNA(pro) + 9 L-seryl-tRNA(ser) + 3 L-threonyl-tRNA(thr) + L-tryptophanyl-tRNA(trp) + 7 L-valyl-tRNA(val) -> 249 ADP + apoC1 + 333 H+ + 249 Pi + 5 tRNA(ala) + 4 tRNA(arg) + tRNA(asn) + 4 tRNA(asp) + 3 tRNA(gln) + 8 tRNA(glu) + 3 tRNA(gly) + 4 tRNA(ile) + 12 tRNA(leu) + 9 tRNA(lys) + 2 tRNA(met) + 4 tRNA(phe) + 4 tRNA(pro) + 9 tRNA(ser) + 3 tRNA(thr) + tRNA(trp) + 7 tRNA(val)  (cytosol)
   Genes: APOC1

5. HMR_5164
   2094 ATP + 52 glycyl-tRNA(gly) + 2095 H2O + 61 L-alanyl-tRNA(ala) + 27 L-arginyl-tRNA(arg) + 34 L-asparaginyl-tRNA(asn) + 45 L-aspartyl-tRNA(asp) + 40 L-cysteinyl-tRNA(cys) + 17 L-glutaminyl-tRNA(gln) + 42 L-glutamyl-tRNA(glu) + 19 L-histidyl-tRNA(his) + 15 L-isoleucyl-tRNA(ile) + 65 L-leucyl-tRNA(leu) + 58 L-lysyl-tRNA(lys) + 10 L-methionyl-tRNA(met) + 28 L-phenylalanyl-tRNA(phe) + 32 L-prolyl-tRNA(pro) + 41 L-seryl-tRNA(ser) + 30 L-threonyl-tRNA(thr) + 8 L-tryptophanyl-tRNA(trp) + 26 L-tyrosyl-tRNA(tyr) + 48 L-valyl-tRNA(val) -> m00186c + 2094 ADP + 2790 H+ + 2094 Pi + 61 tRNA(ala) + 27 tRNA(arg) + 34 tRNA(asn) + 45 tRNA(asp) + 40 tRNA(cys) + 17 tRNA(gln) + 42 tRNA(glu) + 52 tRNA(gly) + 19 tRNA(his) + 15 tRNA(ile) + 65 tRNA(leu) + 58 tRNA(lys) + 10 tRNA(met) + 28 tRNA(phe) + 32 tRNA(pro) + 41 tRNA(ser) + 30 tRNA(thr) + 8 tRNA(trp) + 26 tRNA(tyr) + 48 tRNA(val)  (cytosol)
   Genes: TFRC

6. HMR_5165
   951 ATP + 18 glycyl-tRNA(gly) + 952 H2O + 39 L-alanyl-tRNA(ala) + 34 L-arginyl-tRNA(arg) + L-asparaginyl-tRNA(asn) + 11 L-aspartyl-tRNA(asp) + 2 L-cysteinyl-tRNA(cys) + 32 L-glutaminyl-tRNA(gln) + 40 L-glutamyl-tRNA(glu) + 2 L-histidyl-tRNA(his) + 2 L-isoleucyl-tRNA(ile) + 41 L-leucyl-tRNA(leu) + 13 L-lysyl-tRNA(lys) + 8 L-methionyl-tRNA(met) + 4 L-phenylalanyl-tRNA(phe) + 8 L-prolyl-tRNA(pro) + 14 L-seryl-tRNA(ser) + 12 L-threonyl-tRNA(thr) + 8 L-tryptophanyl-tRNA(trp) + 4 L-tyrosyl-tRNA(tyr) + 24 L-valyl-tRNA(val) -> 951 ADP + apoE + 1264 H+ + 951 Pi + 39 tRNA(ala) + 34 tRNA(arg) + tRNA(asn) + 11 tRNA(asp) + 2 tRNA(cys) + 32 tRNA(gln) + 40 tRNA(glu) + 18 tRNA(gly) + 2 tRNA(his) + 2 tRNA(ile) + 41 tRNA(leu) + 13 tRNA(lys) + 8 tRNA(met) + 4 tRNA(phe) + 8 tRNA(pro) + 14 tRNA(ser) + 12 tRNA(thr) + 8 tRNA(trp) + 4 tRNA(tyr) + 24 tRNA(val)  (cytosol)
   Genes: APOE

7. HMR_5169
   855 ATP + 21 glycyl-tRNA(gly) + 856 H2O + 21 L-alanyl-tRNA(ala) + 20 L-arginyl-tRNA(arg) + 11 L-asparaginyl-tRNA(asn) + 10 L-aspartyl-tRNA(asp) + 5 L-cysteinyl-tRNA(cys) + 17 L-glutaminyl-tRNA(gln) + 22 L-glutamyl-tRNA(glu) + 6 L-histidyl-tRNA(his) + 10 L-isoleucyl-tRNA(ile) + 31 L-leucyl-tRNA(leu) + 19 L-lysyl-tRNA(lys) + 12 L-methionyl-tRNA(met) + 6 L-phenylalanyl-tRNA(phe) + 12 L-prolyl-tRNA(pro) + 20 L-seryl-tRNA(ser) + 12 L-threonyl-tRNA(thr) + 5 L-tryptophanyl-tRNA(trp) + 4 L-tyrosyl-tRNA(tyr) + 21 L-valyl-tRNA(val) -> 855 ADP + 1147 H+ + 855 Pi + STAR + 21 tRNA(ala) + 20 tRNA(arg) + 11 tRNA(asn) + 10 tRNA(asp) + 5 tRNA(cys) + 17 tRNA(gln) + 22 tRNA(glu) + 21 tRNA(gly) + 6 tRNA(his) + 10 tRNA(ile) + 31 tRNA(leu) + 19 tRNA(lys) + 12 tRNA(met) + 6 tRNA(phe) + 12 tRNA(pro) + 20 tRNA(ser) + 12 tRNA(thr) + 5 tRNA(trp) + 4 tRNA(tyr) + 21 tRNA(val)  (cytosol)

8. (No1)
   801 ATP [cytosol] + 11 glycyl-tRNA(gly) [cytosol] + 802 H2O [cytosol] + 23 L-alanyl-tRNA(ala) [cytosol] + 17 L-arginyl-tRNA(arg) [cytosol] + 5 L-asparaginyl-tRNA(asn) [cytosol] + 16 L-aspartyl-tRNA(asp) [cytosol] + 19 L-glutaminyl-tRNA(gln) [cytosol] + 30 L-glutamyl-tRNA(glu) [cytosol] + 6 L-histidyl-tRNA(his) [cytosol] + 41 L-leucyl-tRNA(leu) [cytosol] + 22 L-lysyl-tRNA(lys) [cytosol] + 4 L-methionyl-tRNA(met) [cytosol] + 8 L-phenylalanyl-tRNA(phe) [cytosol] + 10 L-prolyl-tRNA(pro) [cytosol] + 16 L-seryl-tRNA(ser) [cytosol] + 12 L-threonyl-tRNA(thr) [cytosol] + 5 L-tryptophanyl-tRNA(trp) [cytosol] + 7 L-tyrosyl-tRNA(tyr) [cytosol] + 15 L-valyl-tRNA(val) [cytosol] + 0.049603 prot_P13497 [extracellular] -> 801 ADP [cytosol] + apoA1 [cytosol] + 1061 H+ [cytosol] + 801 Pi [cytosol] + 23 tRNA(ala) [cytosol] + 17 tRNA(arg) [cytosol] + 5 tRNA(asn) [cytosol] + 16 tRNA(asp) [cytosol] + 19 tRNA(gln) [cytosol] + 30 tRNA(glu) [cytosol] + 11 tRNA(gly) [cytosol] + 6 tRNA(his) [cytosol] + 41 tRNA(leu) [cytosol] + 22 tRNA(lys) [cytosol] + 4 tRNA(met) [cytosol] + 8 tRNA(phe) [cytosol] + 10 tRNA(pro) [cytosol] + 16 tRNA(ser) [cytosol] + 12 tRNA(thr) [cytosol] + 5 tRNA(trp) [cytosol] + 7 tRNA(tyr) [cytosol] + 15 tRNA(val) [cytosol]
   Genes: BMP1

Genes: ALB, APOC1, TFRC, APOE, BMP1

Subsystem: Protein assembly